AGORA2 Haemophilus haemolyticus M19501: Transport, periplasmatic (part 2 of 2)
Organism: Haemophilus haemolyticus M19501
257 reactions.
Reactions are grouped by the subsystem they have in other AGORA2 strains.

130. Glycyl-L-glutamate diffusion extracellular to periplasm (GLYGLUtex)
   Glycyl-L-glutamate [extracellular] ⇌ Glycyl-L-glutamate [periplasm]

131. Glycyl-L-glutamate transport via ABC system, periplasmatic (GLYGLUabcpp)
   ATP [cytoplasm] + Glycyl-L-glutamate [periplasm] + H2O [cytoplasm] → ADP [cytoplasm] + Glycyl-L-glutamate [cytoplasm] + H+ [cytoplasm] + phosphate [cytoplasm]

132. Glycylleucine diffusion extracellular to periplasm (GLYLEUtex)
   Glycylleucine [extracellular] ⇌ Glycylleucine [periplasm]

133. Transport of Glycylleucine by the Apical Pept1 Amino Acid Transporters, periplasmatic (GLYLEUPEPT1tcpp)
   Glycylleucine [periplasm] + H+ [periplasm] → Glycylleucine [cytoplasm] + H+ [cytoplasm]

134. Glycyl-L-methionine diffusion extracellular to periplasm (GLYMETtex)
   Glycyl-L-methionine [extracellular] ⇌ Glycyl-L-methionine [periplasm]

135. Glycyl-L-methionine transport via ABC system, periplasmatic (GLYMETabcpp)
   ATP [cytoplasm] + Glycyl-L-methionine [periplasm] + H2O [cytoplasm] → ADP [cytoplasm] + Glycyl-L-methionine [cytoplasm] + H+ [cytoplasm] + phosphate [cytoplasm]

136. Glycylphenylalanine diffusion extracellular to periplasm (GLYPHEtex)
   Glycylphenylalanine [extracellular] ⇌ Glycylphenylalanine [periplasm]

137. Glycyl-L-phenylalanine transport via ABC system, periplasmatic (GLYPHEabcpp)
   ATP [cytoplasm] + Glycylphenylalanine [periplasm] + H2O [cytoplasm] → ADP [cytoplasm] + Glycylphenylalanine [cytoplasm] + H+ [cytoplasm] + phosphate [cytoplasm]

138. Glycylproline diffusion extracellular to periplasm (GLYPROtex)
   Glycylproline [extracellular] ⇌ Glycylproline [periplasm]

139. Glycyl-L-proline transport via ABC system, periplasmatic (GLYPROabcpp)
   ATP [cytoplasm] + Glycylproline [periplasm] + H2O [cytoplasm] → ADP [cytoplasm] + Glycylproline [cytoplasm] + H+ [cytoplasm] + phosphate [cytoplasm]

140. Glycyl-L-tyrosine diffusion extracellular to periplasm (GLYTYRtex)
   Glycyl-L-tyrosine [extracellular] ⇌ Glycyl-L-tyrosine [periplasm]

141. Glycyl-L-tyrosine transport via ABC system, periplasmatic (GLYTYRabcpp)
   ATP [cytoplasm] + Glycyl-L-tyrosine [periplasm] + H2O [cytoplasm] → ADP [cytoplasm] + Glycyl-L-tyrosine [cytoplasm] + H+ [cytoplasm] + phosphate [cytoplasm]

142. Guanine diffusion extracellular to periplasm (GUAtex)
   Guanine [extracellular] ⇌ Guanine [periplasm]

143. guanine transport in via proton symport, periplasmatic (GUAt2pp)
   Guanine [periplasm] + H+ [periplasm] → Guanine [cytoplasm] + H+ [cytoplasm]

144. Water diffusion extracellular to periplasm (H2Otex)
   H2O [extracellular] ⇌ H2O [periplasm]

145. H2O Transport via Diffusion, periplasmatic (H2Otpp)
   H2O [periplasm] ⇌ H2O [cytoplasm]

146. Hexadecanoate (n-C16:0) diffusion extracellular to periplasm (HDCAtex)
   Hexadecanoate (n-C16:0) [extracellular] ⇌ Hexadecanoate (n-C16:0) [periplasm]

147. Hexadecanoate transport via proton symport, periplasmatic (HDCAt2pp)
   H+ [periplasm] + Hexadecanoate (n-C16:0) [periplasm] → H+ [cytoplasm] + Hexadecanoate (n-C16:0) [cytoplasm]

148. L-histidine diffusion extracellular to periplasm (HIS_Ltex)
   L-histidine [extracellular] ⇌ L-histidine [periplasm]

149. L-histidine reversible transport via proton symport, periplasmatic (HISt2rpp)
   H+ [periplasm] + L-histidine [periplasm] ⇌ H+ [cytoplasm] + L-histidine [cytoplasm]

150. proton diffusion extracellular to periplasm (Htex)
   H+ [extracellular] ⇌ H+ [periplasm]

151. L-isoleucine diffusion extracellular to periplasm (ILE_Ltex)
   L-isoleucine [extracellular] ⇌ L-isoleucine [periplasm]

152. L-isoleucine reversible transport via proton symport, periplasmatic (ILEt2rpp)
   H+ [periplasm] + L-isoleucine [periplasm] ⇌ H+ [cytoplasm] + L-isoleucine [cytoplasm]

153. Inosine diffusion extracellular to periplasm (INStex)
   Inosine [extracellular] ⇌ Inosine [periplasm]

154. Inosine Transport in via Proton Symport, Reversible, periplasmatic (INSt2pp)
   H+ [periplasm] + Inosine [periplasm] ⇌ H+ [cytoplasm] + Inosine [cytoplasm]

155. D-lactate diffusion extracellular to periplasm (LAC_Dtex)
   D-lactate [extracellular] ⇌ D-lactate [periplasm]

156. D-Lactate Transport via Proton Symport, periplasmatic (D_LACt2pp)
   H+ [periplasm] + D-lactate [periplasm] ⇌ H+ [cytoplasm] + D-lactate [cytoplasm]

157. L-lactate diffusion extracellular to periplasm (LAC_Ltex)
   L-lactate [extracellular] ⇌ L-lactate [periplasm]

158. L-Lactate Reversible Transport via Proton Symport, periplasmatic (L_LACt2rpp)
   H+ [periplasm] + L-lactate [periplasm] ⇌ H+ [cytoplasm] + L-lactate [cytoplasm]

159. L-leucine diffusion extracellular to periplasm (LEU_Ltex)
   L-leucine [extracellular] ⇌ L-leucine [periplasm]

160. L-leucine reversible transport via proton symport, periplasmatic (LEUt2rpp)
   H+ [periplasm] + L-leucine [periplasm] ⇌ H+ [cytoplasm] + L-leucine [cytoplasm]

161. Maltose diffusion extracellular to periplasm (MALTtex)
   Maltose [extracellular] ⇌ Maltose [periplasm]

162. maltose transport via PEP:Pyr PTS, periplasmatic (MALTptspp)
   Maltose [periplasm] + Phosphoenolpyruvate [cytoplasm] → Maltose 6-phosphate [cytoplasm] + Pyruvate [cytoplasm]

163. (S)-malate(2-) diffusion extracellular to periplasm (MAL_Ltex)
   L-malate [extracellular] ⇌ L-malate [periplasm]

164. L-malate reversible transport via proton symport, periplasmatic (MALt2rpp)
   H+ [periplasm] + L-malate [periplasm] ⇌ H+ [cytoplasm] + L-malate [cytoplasm]

165. D-Mannose diffusion extracellular to periplasm (MANtex)
   D-Mannose [extracellular] ⇌ D-Mannose [periplasm]

166. D-mannose transport via PEP:Pyr PTS, periplasmatic (MANptspp)
   D-Mannose [periplasm] + Phosphoenolpyruvate [cytoplasm] → D-Mannose 6-phosphate [cytoplasm] + Pyruvate [cytoplasm]

167. L-methionyl-L-alanine diffusion extracellular to periplasm (METALAtex)
   L-methionyl-L-alanine [extracellular] ⇌ L-methionyl-L-alanine [periplasm]

168. L-methionyl-L-alanine transport via ABC system, periplasmatic (METALAabcpp)
   ATP [cytoplasm] + H2O [cytoplasm] + L-methionyl-L-alanine [periplasm] → ADP [cytoplasm] + H+ [cytoplasm] + L-methionyl-L-alanine [cytoplasm] + phosphate [cytoplasm]

169. L-methionine-R-sulfoxide diffusion extracellular to periplasm (METSOX_R_Ltex)
   L-methionine-R-sulfoxide [extracellular] ⇌ L-methionine-R-sulfoxide [periplasm]

170. L-methionine R-oxide transport via ABC system, periplasmatic (METSOX2abcpp)
   ATP [cytoplasm] + H2O [cytoplasm] + L-methionine-R-sulfoxide [periplasm] → ADP [cytoplasm] + H+ [cytoplasm] + L-methionine-R-sulfoxide [cytoplasm] + phosphate [cytoplasm]

171. L-Methionine Sulfoxide diffusion extracellular to periplasm (METSOX_S_Ltex)
   L-Methionine Sulfoxide [extracellular] ⇌ L-Methionine Sulfoxide [periplasm]

172. L-methionine S-oxide transport via ABC system, periplasmatic (METSOX1abcpp)
   ATP [cytoplasm] + H2O [cytoplasm] + L-Methionine Sulfoxide [periplasm] → ADP [cytoplasm] + H+ [cytoplasm] + L-Methionine Sulfoxide [cytoplasm] + phosphate [cytoplasm]

173. D-Methionine diffusion extracellular to periplasm (MET_Dtex)
   D-Methionine [extracellular] ⇌ D-Methionine [periplasm]

174. D-methionine transport via ABC system, periplasmatic (METDabcpp)
   ATP [cytoplasm] + H2O [cytoplasm] + D-Methionine [periplasm] → ADP [cytoplasm] + H+ [cytoplasm] + D-Methionine [cytoplasm] + phosphate [cytoplasm]

175. L-methionine diffusion extracellular to periplasm (MET_Ltex)
   L-methionine [extracellular] ⇌ L-methionine [periplasm]

176. L-methionine transport via ABC system, periplasmatic (METabcpp)
   ATP [cytoplasm] + H2O [cytoplasm] + L-methionine [periplasm] → ADP [cytoplasm] + H+ [cytoplasm] + L-methionine [cytoplasm] + phosphate [cytoplasm]

177. magnesium diffusion extracellular to periplasm (MG2tex)
   magnesium [extracellular] ⇌ magnesium [periplasm]

178. magnesium transport via ABC system, periplasmatic (MG2abcpp)
   ATP [cytoplasm] + H2O [cytoplasm] + magnesium [periplasm] → ADP [cytoplasm] + H+ [cytoplasm] + magnesium [cytoplasm] + phosphate [cytoplasm]

179. magnesium transport in/out via permease (no H+), periplasmatic (MGt5pp)
   magnesium [cytoplasm] ⇌ magnesium [periplasm]

180. Mn2+ diffusion extracellular to periplasm (MN2tex)
   Mn2+ [extracellular] ⇌ Mn2+ [periplasm]

181. manganese transport via ABC system, periplasmatic (MNabcpp)
   ATP [cytoplasm] + H2O [cytoplasm] + Mn2+ [periplasm] → ADP [cytoplasm] + H+ [cytoplasm] + Mn2+ [cytoplasm] + phosphate [cytoplasm]

182. D-Mannitol diffusion extracellular to periplasm (MNLtex)
   D-Mannitol [extracellular] ⇌ D-Mannitol [periplasm]

183. mannitol transport via PEP:Pyr PTS, periplasmatic (MNLptspp)
   D-Mannitol [periplasm] + Phosphoenolpyruvate [cytoplasm] → D-Mannitol 1-phosphate [cytoplasm] + Pyruvate [cytoplasm]

184. Sodium diffusion extracellular to periplasm (NA1tex)
   Sodium [extracellular] ⇌ Sodium [periplasm]

185. Sodium Proton Antiporter (H:Na Is 1:1), periplasmatic (NAt3_1pp)
   H+ [periplasm] + Sodium [cytoplasm] ⇌ H+ [cytoplasm] + Sodium [periplasm]

186. Nitrosochloramphenicol diffusion extracellular to periplasm (NCHLPHNCLtex)
   Nitrosochloramphenicol [extracellular] ⇌ Nitrosochloramphenicol [periplasm]

187. Nitrosochloramphenicol transport, reversible, hypothetical reaction, periplasmatic (tNCAPpp)
   Nitrosochloramphenicol [periplasm] ⇌ Nitrosochloramphenicol [cytoplasm]

188. Transport of Ammonium ion, periplasmatic (NH4tbpp)
   Ammonium [periplasm] ⇌ Ammonium [cytoplasm]

189. Ammonium diffusion extracellular to periplasm (NH4tex)
   Ammonium [extracellular] ⇌ Ammonium [periplasm]

190. NMN diffusion extracellular to periplasm (NMNtex)
   NMN [extracellular] ⇌ NMN [periplasm]

191. NMN permease, periplasmatic (NMNPpp)
   NMN [periplasm] → NMN [cytoplasm]

192. Nitrite diffusion extracellular to periplasm (NO2tex)
   Nitrite [extracellular] ⇌ Nitrite [periplasm]

193. Nitrate diffusion extracellular to periplasm (NO3tex)
   Nitrate [extracellular] ⇌ Nitrate [periplasm]

194. Nitrazepam, Benzalin, Neozepam diffusion extracellular to periplasm (NZPtex)
   Nitrazepam, Benzalin, Neozepam [extracellular] ⇌ Nitrazepam, Benzalin, Neozepam [periplasm]

195. Nitrazepam transport, reversible, hypothetical reaction, periplasmatic (tNZPpp)
   Nitrazepam, Benzalin, Neozepam [periplasm] ⇌ Nitrazepam, Benzalin, Neozepam [cytoplasm]

196. O2 diffusion extracellular to periplasm (O2tex)
   O2 [extracellular] ⇌ O2 [periplasm]

197. O2 Transport (Diffusion), periplasmatic (O2tpp)
   O2 [periplasm] ⇌ O2 [cytoplasm]

198. octadecanoate (n-C18:0) diffusion extracellular to periplasm (OCDCAtex)
   octadecanoate (n-C18:0) [extracellular] ⇌ octadecanoate (n-C18:0) [periplasm]

199. Octadecanoate transport via proton symport, periplasmatic (OCDCAt2pp)
   H+ [periplasm] + octadecanoate (n-C18:0) [periplasm] → H+ [cytoplasm] + octadecanoate (n-C18:0) [cytoplasm]

200. Protoheme diffusion extracellular to periplasm (PHEMEtex)
   Protoheme [extracellular] ⇌ Protoheme [periplasm]

201. Heme transport via ABC system, periplasmatic (HEMEtipp)
   ATP [cytoplasm] + H2O [cytoplasm] + Protoheme [periplasm] → ADP [cytoplasm] + H+ [cytoplasm] + Protoheme [cytoplasm] + phosphate [cytoplasm]

202. L-phenylalanine diffusion extracellular to periplasm (PHE_Ltex)
   L-phenylalanine [extracellular] ⇌ L-phenylalanine [periplasm]

203. L-phenylalanine reversible transport via proton symport, periplasmatic (PHEt2rpp)
   H+ [periplasm] + L-phenylalanine [periplasm] ⇌ H+ [cytoplasm] + L-phenylalanine [cytoplasm]

204. Transport of Orthophosphate, periplasmatic (PIt6bpp)
   H+ [periplasm] + phosphate [periplasm] ⇌ H+ [cytoplasm] + phosphate [cytoplasm]

205. hydrogenphosphate diffusion extracellular to periplasm (PItex)
   phosphate [extracellular] ⇌ phosphate [periplasm]

206. (R)-Pantothenate diffusion extracellular to periplasm (PNTO_Rtex)
   (R)-Pantothenate [extracellular] ⇌ (R)-Pantothenate [periplasm]

207. Pantothenate sodium symporter, periplasmatic (PNTOt4pp)
   Sodium [periplasm] + (R)-Pantothenate [periplasm] → Sodium [cytoplasm] + (R)-Pantothenate [cytoplasm]

208. Diphosphate export via proton symport, periplasmatic (PPIt2epp)
   H+ [cytoplasm] + Diphosphate [cytoplasm] → H+ [periplasm] + Diphosphate [periplasm]

209. Diphosphate diffusion extracellular to periplasm (PPItex)
   Diphosphate [extracellular] ⇌ Diphosphate [periplasm]

210. Phenylpropanoate diffusion extracellular to periplasm (PPPNtex)
   Phenylpropanoate [extracellular] ⇌ Phenylpropanoate [periplasm]

211. L-proline diffusion extracellular to periplasm (PRO_Ltex)
   L-proline [extracellular] ⇌ L-proline [periplasm]

212. proline transporter, periplasmatic (PROt4rpp)
   Sodium [periplasm] + L-proline [periplasm] ⇌ Sodium [cytoplasm] + L-proline [cytoplasm]

213. Putrescine diffusion extracellular to periplasm (PTRCtex)
   Putrescine [extracellular] ⇌ Putrescine [periplasm]

214. Putrescine-ABC transport, periplasmatic (PTRCabcpp), EC 3.6.3.31
   ATP [cytoplasm] + H2O [cytoplasm] + Putrescine [periplasm] → ADP [cytoplasm] + H+ [cytoplasm] + phosphate [cytoplasm] + Putrescine [cytoplasm]

215. Pyridoxamine diffusion extracellular to periplasm (PYDAMtex)
   Pyridoxamine [extracellular] ⇌ Pyridoxamine [periplasm]

216. Pyridoxamine transport via ECF transporter, periplasmatic (PYDAMabcpp)
   ATP [cytoplasm] + H2O [cytoplasm] + Pyridoxamine [periplasm] → ADP [cytoplasm] + H+ [cytoplasm] + phosphate [cytoplasm] + Pyridoxamine [cytoplasm]

217. Pyridoxine diffusion extracellular to periplasm (PYDXNtex)
   Pyridoxine [extracellular] ⇌ Pyridoxine [periplasm]

218. Pyridoxine transport via ECF transporter, periplasmatic (PYDXNabcpp)
   ATP [cytoplasm] + H2O [cytoplasm] + Pyridoxine [periplasm] → ADP [cytoplasm] + H+ [cytoplasm] + phosphate [cytoplasm] + Pyridoxine [cytoplasm]

219. Pyridoxal diffusion extracellular to periplasm (PYDXtex)
   Pyridoxal [extracellular] ⇌ Pyridoxal [periplasm]

220. Pyridoxal transport via ECF transporter, periplasmatic (PYDXabcpp)
   ATP [cytoplasm] + H2O [cytoplasm] + Pyridoxal [periplasm] → ADP [cytoplasm] + H+ [cytoplasm] + phosphate [cytoplasm] + Pyridoxal [cytoplasm]

221. D-ribose diffusion extracellular to periplasm (RIB_Dtex)
   D-ribose [extracellular] ⇌ D-ribose [periplasm]

222. D-ribose transport via ABC system, periplasmatic (RIBabcpp), EC 3.6.3.17
   ATP [cytoplasm] + H2O [cytoplasm] + D-ribose [periplasm] → ADP [cytoplasm] + H+ [cytoplasm] + phosphate [cytoplasm] + D-ribose [cytoplasm]

223. Salicin diffusion extracellular to periplasm (SALCNtex)
   Salicin [extracellular] ⇌ Salicin [periplasm]

224. salicin transport via PEP:Pyr PTS, periplasmatic (SALCptspp)
   Phosphoenolpyruvate [cytoplasm] + Salicin [periplasm] → Pyruvate [cytoplasm] + Salicin 6-phosphate [cytoplasm]

225. D-glucitol diffusion extracellular to periplasm (SBT_Dtex)
   D-glucitol [extracellular] ⇌ D-glucitol [periplasm]

226. D sorbitol transport via PEPPyr PTS, periplasmatic (SBTptspp)
   Phosphoenolpyruvate [cytoplasm] + D-glucitol [periplasm] → Pyruvate [cytoplasm] + D-Sorbitol 6-phosphate [cytoplasm]

227. L-serine diffusion extracellular to periplasm (SER_Ltex)
   L-serine [extracellular] ⇌ L-serine [periplasm]

228. L-serine reversible transport via proton symport, periplasmatic (SERt2rpp)
   H+ [periplasm] + L-serine [periplasm] ⇌ H+ [cytoplasm] + L-serine [cytoplasm]

229. Siroheme diffusion extracellular to periplasm (SHEMEtex)
   Siroheme [extracellular] ⇌ Siroheme [periplasm]

230. Siroheme transport via ABC system, periplasmatic (SHEMEabcpp)
   ATP [cytoplasm] + H2O [cytoplasm] + Siroheme [periplasm] → ADP [cytoplasm] + H+ [cytoplasm] + phosphate [cytoplasm] + Siroheme [cytoplasm]

231. sulfate diffusion extracellular to periplasm (SO4tex)
   sulfate [extracellular] ⇌ sulfate [periplasm]

232. sulfate transport via ABC system, periplasmatic (SULabcpp), EC 3.6.3.25
   ATP [cytoplasm] + H2O [cytoplasm] + sulfate [periplasm] → ADP [cytoplasm] + H+ [cytoplasm] + phosphate [cytoplasm] + sulfate [cytoplasm]

233. Spermidine diffusion extracellular to periplasm (SPMDtex)
   Spermidine [extracellular] ⇌ Spermidine [periplasm]

234. spermidine transport via ABC system, periplasmatic (SPMDabcpp), EC 3.6.3.31
   ATP [cytoplasm] + H2O [cytoplasm] + Spermidine [periplasm] → ADP [cytoplasm] + H+ [cytoplasm] + phosphate [cytoplasm] + Spermidine [cytoplasm]

235. Dopamine transport out via proton symport, periplasmatic (SRTNt2pp)
   H+ [cytoplasm] + Serotonin [cytoplasm] → H+ [periplasm] + Serotonin [periplasm]

236. serotonin(1+) diffusion extracellular to periplasm (SRTNtex)
   Serotonin [extracellular] ⇌ Serotonin [periplasm]

237. Succinate diffusion extracellular to periplasm (SUCCtex)
   Succinate [extracellular] ⇌ Succinate [periplasm]

238. succinate transport via proton symport, periplasmatic (SUCCt2rpp)
   H+ [periplasm] + Succinate [periplasm] ⇌ H+ [cytoplasm] + Succinate [cytoplasm]

239. Sucrose diffusion extracellular to periplasm (SUCRtex)
   Sucrose [extracellular] ⇌ Sucrose [periplasm]

240. sucrose transport via PEP:Pyr PTS, periplasmatic (SUCptspp)
   Phosphoenolpyruvate [cytoplasm] + Sucrose [periplasm] → Pyruvate [cytoplasm] + Sucrose 6-phosphate [cytoplasm]

241. Thiamin diffusion extracellular to periplasm (THMtex)
   Thiamin [extracellular] ⇌ Thiamin [periplasm]

242. thiamine transport via ABC system, periplasmatic (THMabcpp)
   ATP [cytoplasm] + H2O [cytoplasm] + Thiamin [periplasm] → ADP [cytoplasm] + H+ [cytoplasm] + phosphate [cytoplasm] + Thiamin [cytoplasm]

243. Thymidine diffusion extracellular to periplasm (THYMDtex)
   Thymidine [extracellular] ⇌ Thymidine [periplasm]

244. Thymidine Transport in via Proton Symport Reversible, periplasmatic (THMDt2rpp)
   H+ [periplasm] + Thymidine [periplasm] ⇌ H+ [cytoplasm] + Thymidine [cytoplasm]

245. Trehalose diffusion extracellular to periplasm (TREtex)
   Trehalose [extracellular] ⇌ Trehalose [periplasm]

246. trehalose transport via PEP:Pyr PTS, periplasmatic (TREptspp), EC 2.7.1.69
   Phosphoenolpyruvate [cytoplasm] + Trehalose [periplasm] → Pyruvate [cytoplasm] + alpha,alpha-Trehalose 6-phosphate [cytoplasm]

247. Tryptamine transport out via proton symport, periplasmatic (TRYPTAt2pp)
   H+ [cytoplasm] + Tryptamine [cytoplasm] → H+ [periplasm] + Tryptamine [periplasm]

248. Tryptamine diffusion extracellular to periplasm (TRYPTAtex)
   Tryptamine [extracellular] ⇌ Tryptamine [periplasm]

249. tetradecanoate (n-C14:0) diffusion extracellular to periplasm (TTDCAtex)
   tetradecanoate (n-C14:0) [extracellular] ⇌ tetradecanoate (n-C14:0) [periplasm]

250. Tetradecanoate transport via proton symport, periplasmatic (TTDCAt2pp)
   H+ [periplasm] + tetradecanoate (n-C14:0) [periplasm] → H+ [cytoplasm] + tetradecanoate (n-C14:0) [cytoplasm]

251. L-tyrosine diffusion extracellular to periplasm (TYR_Ltex)
   L-tyrosine [extracellular] ⇌ L-tyrosine [periplasm]

252. uracil diffusion extracellular to periplasm (URAtex)
   uracil [extracellular] ⇌ uracil [periplasm]

253. uracil transport in via proton symport, periplasmatic (URAt2pp)
   H+ [periplasm] + uracil [periplasm] → H+ [cytoplasm] + uracil [cytoplasm]

254. Uridine diffusion extracellular to periplasm (URItex)
   Uridine [extracellular] ⇌ Uridine [periplasm]

255. Uridine Transport in via Proton Symport Reversible, periplasmatic (URIt2rpp)
   H+ [periplasm] + Uridine [periplasm] ⇌ H+ [cytoplasm] + Uridine [cytoplasm]

256. L-valine diffusion extracellular to periplasm (VAL_Ltex)
   L-valine [extracellular] ⇌ L-valine [periplasm]

257. L-valine reversible transport via proton symport, periplasmatic (VALt2rpp)
   H+ [periplasm] + L-valine [periplasm] ⇌ H+ [cytoplasm] + L-valine [cytoplasm]